One subsystem of AGORA2 Cutibacterium acnes HL099PA1, a genome-scale metabolic model of Cutibacterium acnes HL099PA1, version 2.01: 4 reactions and 3 genes.

- Dimethylallyl diphosphate + Isopentenyl diphosphate => Geranyl diphosphate + Diphosphate in the cytosol. Dimethylallyltranstransferase (EC 2.5.1.1), encoded by unknown genes and HMPREF9343_RS03615.
- Geranyl diphosphate + Isopentenyl diphosphate => Farnesyl diphosphate + Diphosphate in the cytosol. Geranyltranstransferase (EC 2.5.1.10), encoded by HMPREF9343_RS08410 or unknown genes and HMPREF9343_RS03615).
- Farnesyl diphosphate + Isopentenyl diphosphate => 2-trans,6-trans,10-trans-geranylgeranyl diphosphate(3-) + Diphosphate in the cytosol. Farnesyltranstransferase (EC 2.5.1.29), encoded by HMPREF9343_RS08410 or HMPREF9343_RS03615.
- H+ + NADH + O2 + squalene => (S)-2,3-epoxysqualene + H2O + NAD+ in the cytosol. Squalene epoxidase (nad[c]), encoded by WP_002516078.1.

Subsystem: Cholesterol metabolism